One subsystem of AGORA2 Escherichia coli O104 H4 str H112180280, a genome-scale metabolic model of Escherichia coli O104 H4 str H112180280, version 2.01: 33 reactions and 41 genes.

1. 3-hydroxycinnamate hydroxylase, EC 1.14.13.-
   3-hydroxycinnamic acid + H+ + NADH + O2 => 2,3-dihydroxicinnamic acid + H2O + NAD+  (cytosol)
   Genes: GQU_RS0203415

2. 2,3-dihydroxycinnamate 1,2-dioxygenase, EC 1.13.11.16
   2,3-dihydroxicinnamic acid + O2 => H+ + 2-hydroxy-6-ketononatrienedioate  (cytosol)
   Genes: GQU_RS0203420

3. 2-hydroxy-6-ketononotrienedioate hydrolase, EC 3.7.1.14
   H2O + 2-hydroxy-6-ketononatrienedioate => Fumarate + H+ + 2-Oxopent-4-enoate  (cytosol)
   Genes: GQU_RS0203425

4. 2-oxopent-4-enoate hydratase, EC 4.2.1.80
   H2O + 2-Oxopent-4-enoate => 4-Hydroxy-2-oxopentanoate  (cytosol)
   Genes: GQU_RS0203430 or WP_000160720.1

5. 4-hydroxy-2-oxopentanoate aldolase, EC 4.1.3.39
   4-Hydroxy-2-oxopentanoate => Acetaldehyde + Pyruvate  (cytosol)
   Genes: (WP_001013499.1 or GQU_RS0203440) or (GQU_RS0203440 or WP_001013499.1)

6. 3-(3-hydroxy-phenyl)propionate hydroxylase, EC 1.14.13.-
   3-(3-hydroxy-phenyl)propionate + H+ + NADH + O2 => 3-(2,3-Dihydroxyphenyl)propanoate + H2O + NAD+  (cytosol)
   Genes: GQU_RS0203415

7. 2,3-dihydroxypheylpropionate 1,2-dioxygenase, EC 1.13.11.16
   3-(2,3-Dihydroxyphenyl)propanoate + O2 => H+ + 2-Hydroxy-6-oxonona-2,4-diene-1,9-dioate  (cytosol)
   Genes: GQU_RS0203420

8. 2-hydroxy-6-ketonona-2,4-dienedioic acid hydrolase, EC 3.7.1.-
   H2O + 2-Hydroxy-6-oxonona-2,4-diene-1,9-dioate => H+ + 2-Oxopent-4-enoate + Succinate  (cytosol)
   Genes: GQU_RS0203425

9. Cinnamate dioxygenase, EC 1.14.12.19, 1.14.12.-
   trans-Cinnamate + H+ + NADH + O2 => cis-3-(3-carboxyethenyl)-3,5-cyclohexadiene-1,2-diol + NAD+  (cytosol)
   Genes: GQU_RS0216610 or GQU_RS0216615

10. 2,3-dihydroxycinnamate dehydrogenase, EC 1.3.1.87
   cis-3-(3-carboxyethenyl)-3,5-cyclohexadiene-1,2-diol + NAD+ => 2,3-dihydroxicinnamic acid + H+ + NADH  (cytosol)
   Genes: GQU_RS0216625

11. 3-deoxy-D-arabino-heptulosonate 7-phosphate synthetase, EC 4.1.2.15
   D-Erythrose 4-phosphate + H2O + Phosphoenolpyruvate => 2-Dehydro-3-deoxy-D-arabino-heptonate 7-phosphate + phosphate  (cytosol)
   Genes: (GQU_RS0211645 or GQU_RS0216920 or GQU_RS0205305) and unknown genes

12. 3-dehydroquinate synthase, EC 4.2.3.4
   2-Dehydro-3-deoxy-D-arabino-heptonate 7-phosphate => 3-Dehydroquinate + phosphate  (cytosol)
   Genes: GQU_RS0221235 or WP_000439846.1

13. 3-dehydroquinate dehydratase, irreversible, EC 4.2.1.10
   3-Dehydroquinate => 3-Dehydroshikimate + H2O  (cytosol)
   Genes: GQU_RS0211590

14. shikimate dehydrogenase, EC 1.1.1.25
   3-Dehydroshikimate + H+ + NADPH <=> NADP+ + Shikimate  (cytosol)
   Genes: GQU_RS0220765 or GQU_RS0211585 or WP_000727834.1 or WP_000451211.1 or WP_000383460.1

15. shikimate:NAD+ 3-oxidoreductase
   NAD+ + Shikimate <=> 3-Dehydroshikimate + H+ + NADH  (cytosol)
   Genes: WP_000383460.1

16. shikimate kinase, EC 2.7.1.71
   ATP + Shikimate => ADP + H+ + Shikimate 5-phosphate  (cytosol)
   Genes: 1042804.3.3123_1.peg

17. 3-phosphoshikimate 1-carboxyvinyltransferase, EC 2.5.1.19
   Phosphoenolpyruvate + Shikimate 5-phosphate <=> 5-O-(1-Carboxyvinyl)-3-phosphoshikimate + phosphate  (cytosol)
   Genes: 1042804.3.382_6.peg

18. chorismate synthase, EC 4.2.3.5
   5-O-(1-Carboxyvinyl)-3-phosphoshikimate => chorismate + phosphate  (cytosol)
   Genes: 1042804.3.2197_9.peg

19. chorismate mutase, EC 5.4.99.5
   chorismate => Prephenate  (cytosol)
   Genes: 1042804.3.2482_10_13.peg or 1042804.3.2483_10_23.peg or 1042804.3.3698_10.peg

20. L-arogenate aminotransferase
   L-Arogenate + 2-Oxoglutarate <=> L-glutamate + Prephenate  (cytosol)
   Genes: GQU_RS0219740 or WP_001297164.1

21. Phenylalanine Transaminase, EC 2.6.1.1, 2.6.1.42, 2.6.1.5, 2.6.1.57, 2.6.1.58, 2.6.1.9
   2-Oxoglutarate + L-phenylalanine <=> L-glutamate + keto-phenylpyruvate  (cytosol)
   Genes: 1042804.3.1104_21.peg or 1042804.3.1902_20.peg or 1042804.3.402_21.peg or 1042804.3.4255_21.peg or 1042804.3.5064_16.peg

22. L-arogenate:2-oxoglutarate aminotransferase, EC 2.6.1.57
   L-Arogenate + Oxaloacetate <=> L-aspartate + Prephenate  (cytosol)
   Genes: 1042804.3.1104_21.peg or 1042804.3.1902_20.peg or 1042804.3.402_21.peg or 1042804.3.4255_21.peg or 1042804.3.5064_16.peg

23. prephenate dehydratase, EC 4.2.1.51
   H+ + Prephenate => CO2 + H2O + keto-phenylpyruvate  (cytosol)
   Genes: 1042804.3.2482_10_13.peg

24. L-quinate:NADP+ 3-oxidoreductase
   NADP+ + Quinate <=> 3-Dehydroquinate + H+ + NADPH  (cytosol)
   Genes: WP_000383460.1

25. Quinate:NAD+ 5-oxidoreductase
   NAD+ + Quinate <=> 3-Dehydroquinate + H+ + NADH  (cytosol)
   Genes: WP_000383460.1

26. Melilotate 3-monooxygenase, EC 1.14.13.4
   H+ + Melilotate + NADH + O2 => 3-(2,3-Dihydroxyphenyl)propanoate + H2O + NAD+  (cytosol)
   Genes: GQU_RS0203415

27. L-Phenylalanine Carboxy-Lyase, EC 4.1.1.28, 4.1.1.53
   H+ + L-phenylalanine => CO2 + 2-phenylethanamine  (cytosol)
   Genes: WP_001005579.1 or GQU_RS0224640

28. Phenylpropanoate Dioxygenase, EC 1.14.12.19
   H+ + NADH + O2 + Phenylpropanoate => cis-3-(3-carboxyethyl)-3,5-cyclohexadiene-1,2-diol + NAD+  (cytosol)
   Genes: GQU_RS0216610 or GQU_RS0216615 or (GQU_RS0216620 and GQU_RS0216630)

29. 2,3-dihydroxyphenylpropionate dehydrogenase, EC 1.3.1.87
   cis-3-(3-carboxyethyl)-3,5-cyclohexadiene-1,2-diol + NAD+ => 3-(2,3-Dihydroxyphenyl)propanoate + H+ + NADH  (cytosol)
   Genes: GQU_RS0216625

30. Phenylacetaldehyde:NAD+ Oxidoreductase Phenylalanine Metabolism Styrene Degradation, EC 1.2.1.5
   H2O + NAD+ + phenylacetaldehyde => 2 H+ + NADH + phenylacetate  (cytosol)
   Genes: GQU_RS0209785 or WP_000138619.1

31. Phenylacetate Coenzyme A Ligase, EC 6.2.1.30
   ATP + CoA + phenylacetate => AMP + phenylacetyl-CoA(4-) + Diphosphate  (cytosol)
   Genes: GQU_RS0209850

32. predicted multicomponent oxygenase/reductase subunit for phenylacetic acid degradation, EC 1.14.13.149
   H2O + O2 + phenylacetyl-CoA(4-) => cis-dihydrodiol derivative of phenylacetyl-CoA  (cytosol)

33. Beta-ketoadipyl-CoA thiolase, EC 2.3.1.16
   CoA + cis-dihydrodiol derivative of phenylacetyl-CoA + H2O => Acetyl-CoA + 3-hydroxyadipyl-CoA  (cytosol)

Genes: GQU_RS0203415, 1042804.3.2482_10_13.peg, 1042804.3.2483_10_23.peg, 1042804.3.3698_10.peg, 1042804.3.2197_9.peg, GQU_RS0216610, GQU_RS0216615, GQU_RS0211645, GQU_RS0216920, GQU_RS0205305, GQU_RS0216625, GQU_RS0203420, GQU_RS0221235, WP_000439846.1, GQU_RS0211590, GQU_RS0203425, WP_001013499.1, GQU_RS0203440, GQU_RS0219740, WP_001297164.1, 1042804.3.1104_21.peg, 1042804.3.1902_20.peg, 1042804.3.402_21.peg, 1042804.3.4255_21.peg, 1042804.3.5064_16.peg, GQU_RS0203430, WP_000160720.1, GQU_RS0209850, WP_001005579.1, GQU_RS0224640, GQU_RS0216620, GQU_RS0216630, 1042804.3.382_6.peg, WP_000383460.1, GQU_RS0220765, GQU_RS0211585, WP_000727834.1, WP_000451211.1, 1042804.3.3123_1.peg, GQU_RS0209785, WP_000138619.1

Subsystem: Phenylalanine metabolism